Transport, Inner Membrane in an organism or community that the file does not name (part 2 of 3)
Subsystem of SRR9220391.asm1 (Gibbons-Lab/2021_microbiome_course_data), a genome-scale metabolic model of an organism or community that the file does not name. It holds 406 reactions and 334 genes.
The model file names no subsystems; reactions are grouped by the subsystem or pathway that their identifiers have in BiGG, VMH, KEGG or MetaCyc, so a group may be only a fragment of its pathway.

150. D-glucuronate transport via proton symport, reversible (periplasm)
   D-Glucuronate [periplasm] + H+ [periplasm] => D-Glucuronate [cytosol] + H+ [cytosol]
   Genes: k141_131_61 or k141_175_123 or (k141_159_13 and k141_159_15)

151. D-glucose transport via ABC system (periplasm), EC 3.6.3.17
   ATP [cytosol] + D-Glucose [periplasm] + H2O [cytosol] => ADP [cytosol] + D-Glucose [cytosol] + H+ [cytosol] + Phosphate [cytosol]
   Genes: (k141_187_112 and k141_187_113) or (k141_125_100 and k141_125_101 and k141_125_102)

152. D-glucose transport in via proton symport (periplasm)
   D-Glucose [periplasm] + H+ [periplasm] => D-Glucose [cytosol] + H+ [cytosol]
   Genes: k141_159_28 or k141_181_107

153. L-glutamine transport via ABC system (periplasm), EC 3.6.3.21
   ATP [cytosol] + L-Glutamine [periplasm] + H2O [cytosol] => ADP [cytosol] + L-Glutamine [cytosol] + H+ [cytosol] + Phosphate [cytosol]
   Genes: (k141_100_54 and k141_46_15) or (k141_88_170 and k141_88_171 and k141_88_172)

154. L-glutamate transport via ABC system (periplasm), EC 3.6.3.21
   ATP [cytosol] + L-Glutamate [periplasm] + H2O [cytosol] => ADP [cytosol] + L-Glutamate [cytosol] + H+ [cytosol] + Phosphate [cytosol]
   Genes: (k141_106_10 and k141_106_7 and k141_106_8 and k141_106_9) or (k141_175_286 and k141_175_287 and k141_175_288 and k141_175_289)

155. 4-aminobutyrate/glutamate antiport (periplasm)
   4-Aminobutanoate [cytosol] + L-Glutamate [periplasm] <=> 4-Aminobutanoate [periplasm] + L-Glutamate [cytosol]
   Genes: k141_18_17

156. 4-aminobutyrate transport in via proton symport (periplasm)
   4-Aminobutanoate [periplasm] + H+ [periplasm] => 4-Aminobutanoate [cytosol] + H+ [cytosol]
   Genes: k141_49_9

157. L-glutamate transport via proton symport, reversible (periplasm)
   L-Glutamate [periplasm] + H+ [periplasm] => L-Glutamate [cytosol] + H+ [cytosol]
   Genes: k141_159_13 or k141_181_61

158. Na+/glutamate symport (periplasm)
   L-Glutamate [periplasm] + Sodium [periplasm] => L-Glutamate [cytosol] + Sodium [cytosol]
   Genes: k141_159_13 or k141_184_19

159. Glyceraldehyde facilitated diffusion (periplasm)
   D-Glyceraldehyde [periplasm] <=> D-Glyceraldehyde [cytosol]
   Genes: k141_131_79

160. Sn-Glycerol 2-phosphate transport via ABC system (periplasm)
   ATP [cytosol] + Glycerol 2-phosphate [periplasm] + H2O [cytosol] => ADP [cytosol] + Glycerol 2-phosphate [cytosol] + H+ [cytosol] + Phosphate [cytosol]
   Genes: k141_187_112 and k141_187_113 and k141_187_114 and k141_187_115

161. Sn-Glycerol 3-phosphate transport via ABC system (periplasm), EC 3.6.3.20
   ATP [cytosol] + Glycerol 3-phosphate [periplasm] + H2O [cytosol] => ADP [cytosol] + Glycerol 3-phosphate [cytosol] + H+ [cytosol] + Phosphate [cytosol]
   Genes: k141_187_112 and k141_187_113 and k141_187_114 and k141_187_115

162. Glycerol-3-phosphate : phosphate antiporter (periplasm)
   Glycerol 3-phosphate [periplasm] + Phosphate [cytosol] => Glycerol 3-phosphate [cytosol] + Phosphate [periplasm]
   Genes: k141_24_12

163. D-glycerate transport via proton symport, reversible (periplasm)
   (R)-Glycerate [periplasm] + H+ [periplasm] => (R)-Glycerate [cytosol] + H+ [cytosol]
   Genes: k141_175_157 or k141_49_131

164. Glycolate transport via proton symport, reversible (periplasm)
   Glycolate [periplasm] + H+ [periplasm] => Glycolate [cytosol] + H+ [cytosol]
   Genes: k141_175_2 or k141_184_67

165. Glycolate transport via sodium symport (periplasm)
   Glycolate [periplasm] + Sodium [periplasm] => Glycolate [cytosol] + Sodium [cytosol]
   Genes: k141_181_71

166. Glycerol transport via channel (periplasm)
   Glycerol [cytosol] <=> Glycerol [periplasm]
   Genes: k141_131_79 (can also be spontaneous)

167. Guanine transport in via proton symport (periplasm)
   Guanine [periplasm] + H+ [periplasm] => Guanine [cytosol] + H+ [cytosol]
   Genes: k141_184_18 or k141_188_23 or k141_188_74 or k141_48_51

168. Guanine transport via diffusion (periplasm)
   Guanine [periplasm] <=> Guanine [cytosol]
   Genes: k141_181_74 or k141_184_18 or k141_48_48

169. H2O transport via diffusion (periplasm)
   H2O [periplasm] <=> H2O [cytosol]
   Genes: k141_88_56 (can also be spontaneous)

170. Hydrogen transport diffusion (periplasm)
   Hydrogen [periplasm] <=> Hydrogen [cytosol]
   Genes: (k141_100_31 and k141_29_63) (can also be spontaneous)

171. S 3 Hydroxyacetylthio acid transport diffusion C40   periplasm
   3 Hydroxy 4 acetylthiobutanoic acid [periplasm] <=> 3 Hydroxy 4 acetylthiobutanoic acid [cytosol]

172. 3-hydroxycinnamic acid transport via proton symport, reversible (periplasm)
   3-hydroxycinnamic acid [periplasm] + H+ [periplasm] => 3-hydroxycinnamic acid [cytosol] + H+ [cytosol]
   Genes: k141_110_101

173. Hexanoate transport via proton symport, reversible (periplasm)
   H+ [periplasm] + Hexanoate (n-C6:0) [periplasm] => H+ [cytosol] + Hexanoate (n-C6:0) [cytosol]
   Genes: k141_125_174

174. Mercury  Hg2  transport via diffusion  periplasm to cytoplasm
   Mercury charged 2 [periplasm] => Mercury charged 2 [cytosol]

175. L-histidine transport via ABC system (periplasm), EC 3.6.3.21
   ATP [cytosol] + H2O [cytosol] + L-Histidine [periplasm] => ADP [cytosol] + H+ [cytosol] + L-Histidine [cytosol] + Phosphate [cytosol]
   Genes: (k141_100_54 and k141_100_55 and k141_100_56 and k141_100_57) or (k141_110_73 and k141_187_117 and k141_187_118 and k141_187_119) or (k141_175_286 and k141_175_287 and k141_175_288 and k141_175_289)

176. L-histidine reversible transport via proton symport (periplasm)
   H+ [periplasm] + L-Histidine [periplasm] => H+ [cytosol] + L-Histidine [cytosol]
   Genes: k141_187_136 or k141_51_29

177. L-homoserineserine efflux via proton symport
   H+ [periplasm] + L-Homoserine [cytosol] => H+ [cytosol] + L-Homoserine [periplasm]
   Genes: k141_151_57 or k141_88_168

178. 3-(3-hydroxyphenyl)propionate transport via proton symport, reversible (periplasm)
   3-(3-hydroxy-phenyl)propionate [periplasm] + H+ [periplasm] => 3-(3-hydroxy-phenyl)propionate [cytosol] + H+ [cytosol]
   Genes: k141_110_101

179. Hypoxanthine transport in via proton symport (periplasm)
   H+ [periplasm] + Hypoxanthine [periplasm] => H+ [cytosol] + Hypoxanthine [cytosol]
   Genes: k141_188_23 or k141_188_74

180. Hypoxanthine transport (periplasm)
   Hypoxanthine [periplasm] <=> Hypoxanthine [cytosol]
   Genes: k141_181_74 or k141_48_48

181. Isocitrate transport in via proton symport
   H+ [periplasm] + Isocitrate [periplasm] => H+ [cytosol] + Isocitrate [cytosol]
   Genes: k141_46_69

182. L-idonate transport via proton symport, reversible (periplasm), EC 3.6.3
   H+ [periplasm] + L-Idonate [periplasm] => H+ [cytosol] + L-Idonate [cytosol]
   Genes: k141_187_73

183. Indole transport via proton symport, irreversible (periplasm)
   H+ [periplasm] + Indole [periplasm] => H+ [cytosol] + Indole [cytosol]
   Genes: k141_169_75 or (k141_169_75 and k141_82_5) or (k141_175_283 and k141_175_284) or (k141_175_283 and k141_175_70) or (k141_175_283 and k141_175_284 and k141_175_70)

184. Indole transport via proton symport, reversible (periplasm)
   H+ [periplasm] + Indole [periplasm] => H+ [cytosol] + Indole [cytosol]
   Genes: k141_175_189

185. Na+/myo-inositol symporter (periplasm)
   Myo-Inositol [periplasm] + Sodium [periplasm] => Myo-Inositol [cytosol] + Sodium [cytosol]
   Genes: k141_188_40

186. Isethionate transport via ABC system (periplasm)
   ATP [cytosol] + H2O [cytosol] + Isethionic acid [periplasm] => ADP [cytosol] + H+ [cytosol] + Isethionic acid [cytosol] + Phosphate [cytosol]
   Genes: k141_110_110 or k141_29_92 or (k141_110_110 and k141_110_111) or (k141_29_92 and k141_29_95) or (k141_110_109 and k141_110_110 and k141_110_111) or (k141_29_92 and k141_29_94 and k141_29_95)

187. L-alanyl-D-glutamate transport in via proton symport (periplasm)
   L-alanine-D-glutamate [periplasm] + H+ [periplasm] => L-alanine-D-glutamate [cytosol] + H+ [cytosol]
   Genes: k141_181_10 or k141_220_45 or k141_61_81 or k141_82_34

188. L-alanyl-L-glutamate transport in via proton symport (periplasm)
   L-alanine-L-glutamate [periplasm] + H+ [periplasm] => L-alanine-L-glutamate [cytosol] + H+ [cytosol]
   Genes: k141_181_10 or k141_220_45 or k141_61_81 or k141_82_34

189. Lipoate transport via proton symport (periplasm)
   H+ [periplasm] + Lipoate [periplasm] => H+ [cytosol] + Lipoate [cytosol]

190. L-Lyxose transport via proton symport (periplasm)
   H+ [periplasm] + L-Lyxose [periplasm] => H+ [cytosol] + L-Lyxose [cytosol]
   Genes: k141_131_59

191. L-lactate reversible transport via proton symport (periplasm)
   H+ [periplasm] + L-Lactate [periplasm] => H+ [cytosol] + L-Lactate [cytosol]
   Genes: k141_175_2 or k141_184_67

192. D-Malate transport via proton symport (2 H) (periplasm)
   2 H+ [periplasm] + D-Malate [periplasm] => 2 H+ [cytosol] + D-Malate [cytosol]
   Genes: k141_64_12

193. Maltohexaose transport via ABC system (periplasm)
   ATP [cytosol] + H2O [cytosol] + Maltohexaose [periplasm] => ADP [cytosol] + H+ [cytosol] + Maltohexaose [cytosol] + Phosphate [cytosol]
   Genes: k141_181_103 and k141_181_104 and k141_181_105 and k141_181_106

194. Maltopentaose transport via ABC system (periplasm)
   ATP [cytosol] + H2O [cytosol] + Maltopentaose [periplasm] => ADP [cytosol] + H+ [cytosol] + Maltopentaose [cytosol] + Phosphate [cytosol]
   Genes: k141_181_103 and k141_181_104 and k141_181_105 and k141_181_106

195. Maltotriose transport via ABC system (periplasm), EC 3.6.3
   ATP [cytosol] + H2O [cytosol] + Maltotriose [periplasm] => ADP [cytosol] + H+ [cytosol] + Maltotriose [cytosol] + Phosphate [cytosol]
   Genes: k141_181_103 and k141_181_104 and k141_181_105 and k141_181_106

196. Maltotetraose transport via ABC system (periplasm), EC 3.6.3
   ATP [cytosol] + H2O [cytosol] + Maltotetraose [periplasm] => ADP [cytosol] + H+ [cytosol] + Maltotetraose [cytosol] + Phosphate [cytosol]
   Genes: k141_181_103 and k141_181_104 and k141_181_105 and k141_181_106

197. Maltose transport via ABC system (periplasm), EC 3.6.3.19
   ATP [cytosol] + H2O [cytosol] + Maltose [periplasm] => ADP [cytosol] + H+ [cytosol] + Maltose [cytosol] + Phosphate [cytosol]
   Genes: k141_181_103 and k141_181_104 and k141_181_105 and k141_181_106

198. Malate transport via proton symport (2 H) (periplasm)
   2 H+ [periplasm] + L-Malate [periplasm] => 2 H+ [cytosol] + L-Malate [cytosol]
   Genes: k141_64_12

199. Malate transport via proton symport (3 H) (periplasm)
   3 H+ [periplasm] + L-Malate [periplasm] => 3 H+ [cytosol] + L-Malate [cytosol]
   Genes: k141_149_5 or k141_181_18

200. Mannose-6-phosphate transport via phosphate antiport (periplasm)
   D-Mannose 6-phosphate [periplasm] + 2 Phosphate [cytosol] => D-Mannose 6-phosphate [cytosol] + 2 Phosphate [periplasm]
   Genes: k141_188_25

201. Methanol reversible transport via diffusion (periplasm)
   Methanol [periplasm] <=> Methanol [cytosol]
   Genes: none (spontaneous)

202. D-methionine transport via ABC system (periplasm)
   ATP [cytosol] + H2O [cytosol] + D-Methionine [periplasm] => ADP [cytosol] + H+ [cytosol] + D-Methionine [cytosol] + Phosphate [cytosol]
   Genes: (k141_142_59 and k141_142_60) or (k141_142_58 and k141_142_59 and k141_142_60)

203. 1-O-methyl-Beta-D-glucuronate transport via proton symport (periplasm)
   H+ [periplasm] + 1-O-methyl-Beta-D-glucuronate [periplasm] => H+ [cytosol] + 1-O-methyl-Beta-D-glucuronate [cytosol]
   Genes: k141_61_100

204. L-methionine S-oxide transport via ABC system (periplasm)
   ATP [cytosol] + H2O [cytosol] + L-Methionine Sulfoxide [periplasm] => ADP [cytosol] + H+ [cytosol] + L-Methionine Sulfoxide [cytosol] + Phosphate [cytosol]

205. L-methionine R-oxide transport via ABC system (periplasm)
   ATP [cytosol] + H2O [cytosol] + L-methionine-R-sulfoxide [periplasm] => ADP [cytosol] + H+ [cytosol] + L-methionine-R-sulfoxide [cytosol] + Phosphate [cytosol]

206. Magnesium transport in via proton symport (periplasm)
   H+ [periplasm] + Magnesium [periplasm] => H+ [cytosol] + Magnesium [cytosol]
   Genes: k141_151_47

207. S-methylmethionine permease (periplasm)
   H+ [periplasm] + S-Methyl-L-methionine [periplasm] => H+ [cytosol] + S-Methyl-L-methionine [cytosol]
   Genes: k141_125_108

208. Methanesulfonate transport via ABC system (periplasm)
   ATP [cytosol] + H2O [cytosol] + Methanesulfonate [periplasm] => ADP [cytosol] + H+ [cytosol] + Methanesulfonate [cytosol] + Phosphate [cytosol]
   Genes: k141_110_110 or k141_29_92 or (k141_110_110 and k141_110_111) or (k141_29_92 and k141_29_95) or (k141_110_109 and k141_110_110 and k141_110_111) or (k141_29_92 and k141_29_94 and k141_29_95)

209. Passive diffusion
   M-Xylene [periplasm] <=> M-Xylene [cytosol]

210. Nicotinic acid transport via proton symport  periplasm
   H+ [periplasm] + Nicotinate [periplasm] => H+ [cytosol] + Nicotinate [cytosol]
   Genes: k141_149_178

211. Ammonia transport out via proton antiport
   H+ [periplasm] + Ammonium [cytosol] => H+ [cytosol] + Ammonium [periplasm]
   Genes: k141_66_45

212. NMN permease (periplasm)
   NMN [periplasm] => NMN [cytosol]
   Genes: k141_218_4

213. Nitrate transport via ABC system (periplasm), EC 3.6.3.26
   ATP [cytosol] + H2O [cytosol] + Nitrate [periplasm] => ADP [cytosol] + H+ [cytosol] + Nitrate [cytosol] + Phosphate [cytosol]
   Genes: k141_29_95 or (k141_110_110 and k141_110_111) or (k141_110_110 and k141_29_94)

214. Nitrate transport in via proton symport (periplasm)
   H+ [periplasm] + Nitrate [periplasm] => H+ [cytosol] + Nitrate [cytosol]
   Genes: k141_13_14

215. Oxaloacetate transport via proton symport 2 H  periplasm
   2 H+ [periplasm] + Oxaloacetate [periplasm] => 2 H+ [cytosol] + Oxaloacetate [cytosol]
   Genes: k141_64_12

216. Orotate transport via proton symport (2 H) (periplasm)
   2 H+ [periplasm] + Orotate [periplasm] => 2 H+ [cytosol] + Orotate [cytosol]
   Genes: k141_64_12

217. Phosphatidate transport via ABC system (n-C12:0, periplasm)
   ATP [cytosol] + H2O [cytosol] + 1,2-didodecanoyl-sn-glycerol 3-phosphate [cytosol] => ADP [cytosol] + H+ [cytosol] + 1,2-didodecanoyl-sn-glycerol 3-phosphate [periplasm] + Phosphate [cytosol]
   Genes: k141_88_20

218. Phosphatidate transport via ABC system (n-C14:0, periplasm)
   ATP [cytosol] + H2O [cytosol] + 1,2-ditetradecanoyl-sn-glycerol 3-phosphate [cytosol] => ADP [cytosol] + H+ [cytosol] + 1,2-ditetradecanoyl-sn-glycerol 3-phosphate [periplasm] + Phosphate [cytosol]
   Genes: k141_88_20

219. Phosphatidate transport via ABC system (n-C14:1, periplasm)
   ATP [cytosol] + H2O [cytosol] + 1,2-ditetradec-7-enoyl-sn-glycerol 3-phosphate [cytosol] => ADP [cytosol] + H+ [cytosol] + 1,2-ditetradec-7-enoyl-sn-glycerol 3-phosphate [periplasm] + Phosphate [cytosol]
   Genes: k141_88_20

220. Phosphatidate transport via ABC system (n-C16:0, periplasm)
   ATP [cytosol] + H2O [cytosol] + 1,2-dihexadecanoyl-sn-glycerol 3-phosphate [cytosol] => ADP [cytosol] + H+ [cytosol] + 1,2-dihexadecanoyl-sn-glycerol 3-phosphate [periplasm] + Phosphate [cytosol]
   Genes: k141_88_20

221. Phosphatidate transport via ABC system (n-C16:1, periplasm)
   ATP [cytosol] + H2O [cytosol] + 1,2-dihexadec-9-enoyl-sn-glycerol 3-phosphate [cytosol] => ADP [cytosol] + H+ [cytosol] + 1,2-dihexadec-9-enoyl-sn-glycerol 3-phosphate [periplasm] + Phosphate [cytosol]
   Genes: k141_88_20

222. Phosphatidate transport via ABC system (n-C18:0, periplasm)
   ATP [cytosol] + H2O [cytosol] + 1,2-dioctadecanoyl-sn-glycerol 3-phosphate [cytosol] => ADP [cytosol] + H+ [cytosol] + 1,2-dioctadecanoyl-sn-glycerol 3-phosphate [periplasm] + Phosphate [cytosol]
   Genes: k141_88_20

223. Phosphatidate transport via ABC system (n-C18:1, periplasm)
   ATP [cytosol] + H2O [cytosol] + 1,2-dioctadec-11-enoyl-sn-glycerol 3-phosphate [cytosol] => ADP [cytosol] + H+ [cytosol] + 1,2-dioctadec-11-enoyl-sn-glycerol 3-phosphate [periplasm] + Phosphate [cytosol]
   Genes: k141_88_20

224. Phenylacetic acid transport via sodium symport MSF
   Sodium [periplasm] + Phenylacetic acid [periplasm] <=> Sodium [cytosol] + Phenylacetic acid [cytosol]
   Genes: k141_181_71

225. Phosphatidylethanolamine transport via ABC system (n-C12:0, periplasm)
   ATP [cytosol] + H2O [cytosol] + Phosphatidylethanolamine (didodecanoyl, n-C12:0) [cytosol] => ADP [cytosol] + H+ [cytosol] + Phosphatidylethanolamine (didodecanoyl, n-C12:0) [periplasm] + Phosphate [cytosol]
   Genes: k141_88_20

226. Phosphatidylethanolamine transport via ABC system (n-C14:0, periplasm)
   ATP [cytosol] + H2O [cytosol] + Phosphatidylethanolamine (ditetradecanoyl, n-C14:0) [cytosol] => ADP [cytosol] + H+ [cytosol] + Phosphatidylethanolamine (ditetradecanoyl, n-C14:0) [periplasm] + Phosphate [cytosol]
   Genes: k141_88_20

227. Phosphatidylethanolamine transport via ABC system (n-C14:1, periplasm)
   ATP [cytosol] + H2O [cytosol] + Phosphatidylethanolamine (ditetradec-7-enoyl, n-C14:1) [cytosol] => ADP [cytosol] + H+ [cytosol] + Phosphatidylethanolamine (ditetradec-7-enoyl, n-C14:1) [periplasm] + Phosphate [cytosol]
   Genes: k141_88_20

228. Phosphatidylethanolamine transport via ABC system (n-C16:0, periplasm)
   ATP [cytosol] + H2O [cytosol] + Phosphatidylethanolamine (dihexadecanoyl, n-C16:0) [cytosol] => ADP [cytosol] + H+ [cytosol] + Phosphatidylethanolamine (dihexadecanoyl, n-C16:0) [periplasm] + Phosphate [cytosol]
   Genes: k141_88_20

229. Phosphatidylethanolamine transport via ABC system (n-C16:1, periplasm)
   ATP [cytosol] + H2O [cytosol] + Phosphatidylethanolamine (dihexadec-9enoyl, n-C16:1) [cytosol] => ADP [cytosol] + H+ [cytosol] + Phosphatidylethanolamine (dihexadec-9enoyl, n-C16:1) [periplasm] + Phosphate [cytosol]
   Genes: k141_88_20

230. Phosphatidylethanolamine transport via ABC system (n-C18:0, periplasm)
   ATP [cytosol] + H2O [cytosol] + Phosphatidylethanolamine (dioctadecanoyl, n-C18:0) [cytosol] => ADP [cytosol] + H+ [cytosol] + Phosphatidylethanolamine (dioctadecanoyl, n-C18:0) [periplasm] + Phosphate [cytosol]
   Genes: k141_88_20

231. Phosphatidylethanolamine transport via ABC system (n-C18:1, periplasm)
   ATP [cytosol] + H2O [cytosol] + Phosphatidylethanolamine (dioctadec-11-enoyl, n-C18:1) [cytosol] => ADP [cytosol] + H+ [cytosol] + Phosphatidylethanolamine (dioctadec-11-enoyl, n-C18:1) [periplasm] + Phosphate [cytosol]
   Genes: k141_88_20

232. Phosphoenolpyruvate phosphate antiporter periplasm
   Phosphoenolpyruvate [periplasm] + Phosphate [cytosol] => Phosphoenolpyruvate [cytosol] + Phosphate [periplasm]
   Genes: k141_24_12

233. N-Acetyl-D-glucosamine transport via PEP:Pyr PTS  (periplasm)
   N-Acetyl-D-glucosamine [periplasm] + Phosphoenolpyruvate [cytosol] => N-Acetyl-D-glucosamine 6-phosphate [cytosol] + Pyruvate [cytosol]
   Genes: (k141_100_142 and k141_50_19) or (k141_100_142 and k141_100_143 and k141_50_19) or (k141_100_142 and k141_100_144 and k141_15_52) or (k141_100_142 and k141_100_143 and k141_100_144 and k141_15_52)

234. N-acetyl-D-mannosamine transport via PTS  (periplasm)
   N-Acetyl-D-mannosamine [periplasm] + Phosphoenolpyruvate [cytosol] => N-Acetyl-D-mannosamine 6-phosphate [cytosol] + Pyruvate [cytosol]
   Genes: (k141_100_142 and k141_213_81 and k141_213_82 and k141_213_83) or (k141_100_142 and k141_100_143 and k141_213_81 and k141_213_82 and k141_213_83)

235. N-acetylmuramate transport via PEP:Pyr PTS (periplasm)
   N-Acetylmuramate [periplasm] + Phosphoenolpyruvate [cytosol] => N-acetylmuramate 6-phosphate [cytosol] + Pyruvate [cytosol]
   Genes: (k141_100_142 and k141_100_143 and k141_100_144) or (k141_100_142 and k141_100_143 and k141_100_144 and k141_100_155)

236. Arbutin transport via PEP:Pyr PTS (periplasm)
   Arbutin [periplasm] + Phosphoenolpyruvate [cytosol] => Arbutin 6-phosphate [cytosol] + Pyruvate [cytosol]
   Genes: (k141_100_142 and k141_100_143 and k141_49_56) or (k141_100_142 and k141_100_143 and k141_49_57)

237. L-ascorbate transport via PEP:Pyr PTS (periplasm)
   L-Ascorbate [periplasm] + Phosphoenolpyruvate [cytosol] => L-ascorbate-6-phosphate [cytosol] + Pyruvate [cytosol]
   Genes: (k141_100_142 and k141_100_143 and k141_149_58 and k141_149_59) or (k141_100_142 and k141_100_143 and k141_149_57 and k141_149_58 and k141_149_59)

238. Cellobiose transport via PEPPyr PTS
   Cellobiose [extracellular space] + Phosphoenolpyruvate [cytosol] => 6-Phospho-beta-D-glucosyl-(1,4)-D-glucose [cytosol] + Pyruvate [cytosol]
   Genes: k141_100_143 or (k141_100_143 and k141_213_162) or (k141_100_142 and k141_100_143 and k141_49_56) or (k141_100_143 and k141_213_161 and k141_213_163) or (k141_100_143 and k141_213_161 and k141_213_162 and k141_213_163) or (k141_100_143 and k141_213_161 and k141_213_162 and k141_61_151) or (k141_100_143 and k141_213_162 and k141_213_163 and k141_61_149) or (k141_100_142 and k141_100_143 and k141_213_161 and k141_213_162 and k141_213_163)

239. Chitobiose transport via PEP:Pyr PTS (periplasm)
   N,N'-diacetylchitobiose [periplasm] + Phosphoenolpyruvate [cytosol] => Diacetylchitobiose-6-phosphate [cytosol] + Pyruvate [cytosol]
   Genes: k141_100_143 or (k141_100_142 and k141_100_143 and k141_213_161 and k141_213_162 and k141_213_163)

240. Fructose transport via PEP:Pyr PTS (f6p generating) (periplasm)
   D-Fructose [periplasm] + Phosphoenolpyruvate [cytosol] => D-Fructose 6-phosphate [cytosol] + Pyruvate [cytosol]
   Genes: (k141_100_142 and k141_213_81 and k141_213_82 and k141_213_83) or (k141_100_142 and k141_100_143 and k141_213_81 and k141_213_82 and k141_213_83)

241. D-fructose transport via PEP:Pyr PTS (periplasm)
   D-Fructose [periplasm] + Phosphoenolpyruvate [cytosol] => D-Fructose 1-phosphate [cytosol] + Pyruvate [cytosol]
   Genes: (k141_100_143 and k141_125_119) or (k141_100_142 and k141_125_119 and k141_125_121) or (k141_100_142 and k141_100_143 and k141_125_119 and k141_125_121)

242. Galactitol transport via PEP:Pyr PTS (periplasm)
   Galactitol [periplasm] + Phosphoenolpyruvate [cytosol] => Galactitol 1-phosphate [cytosol] + Pyruvate [cytosol]
   Genes: (k141_100_142 and k141_100_143 and k141_125_29 and k141_125_30) or (k141_100_142 and k141_100_143 and k141_125_28 and k141_125_29 and k141_125_30)

243. D-glucosamine transport via PEP:Pyr PTS (periplasm)
   D-Glucosamine [periplasm] + Phosphoenolpyruvate [cytosol] => D-Glucosamine 6-phosphate [cytosol] + Pyruvate [cytosol]
   Genes: (k141_100_142 and k141_213_81 and k141_213_82 and k141_213_83) or (k141_100_142 and k141_100_143 and k141_213_81 and k141_213_82 and k141_213_83)

244. D-glucose transport via PEP:Pyr PTS (periplasm)
   D-Glucose [periplasm] + Phosphoenolpyruvate [cytosol] => D-Glucose 6-phosphate [cytosol] + Pyruvate [cytosol]
   Genes: (k141_100_142 and k141_100_144) or (k141_100_142 and k141_100_143 and k141_100_144) or (k141_100_142 and k141_100_144 and k141_15_52) or (k141_100_142 and k141_100_143 and k141_100_144 and k141_15_52) or (k141_100_142 and k141_100_143 and k141_100_144 and k141_61_95) or (k141_100_142 and k141_213_81 and k141_213_82 and k141_213_83) or (k141_100_142 and k141_100_143 and k141_213_81 and k141_213_82 and k141_213_83)

245. Maltose transport via PEP:Pyr PTS (periplasm)
   Maltose [periplasm] + Phosphoenolpyruvate [cytosol] => Maltose 6'-phosphate [cytosol] + Pyruvate [cytosol]
   Genes: (k141_100_142 and k141_100_144) or (k141_100_142 and k141_100_143 and k141_100_144) or (k141_100_142 and k141_100_143 and k141_100_144 and k141_61_95)

246. 2-O-alpha-mannosyl-D-glycerate transport via PEP:Pyr PTS (periplasm)
   2(alpha-D-Mannosyl)-D-glycerate [periplasm] + Phosphoenolpyruvate [cytosol] => 2(alpha-D-Mannosyl-6-phosphate)-D-glycerate [cytosol] + Pyruvate [cytosol]
   Genes: k141_100_142 and k141_100_143 and k141_125_119

247. D-mannose transport via PEP:Pyr PTS (periplasm)
   D-Mannose [periplasm] + Phosphoenolpyruvate [cytosol] => D-Mannose 6-phosphate [cytosol] + Pyruvate [cytosol]
   Genes: (k141_100_142 and k141_213_81 and k141_213_82 and k141_213_83) or (k141_100_142 and k141_100_143 and k141_213_81 and k141_213_82 and k141_213_83)

248. Mannitol transport via PEP:Pyr PTS (periplasm)
   D-Mannitol [periplasm] + Phosphoenolpyruvate [cytosol] => D-Mannitol 1-phosphate [cytosol] + Pyruvate [cytosol]
   Genes: (k141_100_142 and k141_184_74) or (k141_100_142 and k141_100_143 and k141_184_74) or (k141_100_142 and k141_100_143 and k141_48_93 and k141_48_94) or (k141_100_142 and k141_100_143 and k141_49_43 and k141_49_44 and k141_49_45)

249. D-sorbitol transport via PEP:Pyr PTS (periplasm)
   Phosphoenolpyruvate [cytosol] + D-Sorbitol [periplasm] => Pyruvate [cytosol] + D-Sorbitol 6-phosphate [cytosol]
   Genes: k141_100_142 and k141_100_143 and k141_49_43 and k141_49_44 and k141_49_45

250. Sucrose transport via PEP:Pyr  (periplasm)
   Phosphoenolpyruvate [cytosol] + Sucrose [periplasm] => Pyruvate [cytosol] + Sucrose 6-phosphate [cytosol]
   Genes: k141_149_104 or (k141_100_142 and k141_100_143 and k141_100_144) or (k141_100_142 and k141_100_143 and k141_100_144 and k141_100_155)

251. D Tagatose transport via PEPPyr PTS periplasm
   Phosphoenolpyruvate [cytosol] + D-Tagatose [periplasm] => Pyruvate [cytosol] + D-Tagatose-1-phosphate [cytosol]
   Genes: k141_100_143 and k141_125_119 and k141_125_121

252. Trehalose transport via PEP:Pyr PTS (periplasm), EC 2.7.1.69
   Phosphoenolpyruvate [cytosol] + Trehalose [periplasm] => Pyruvate [cytosol] + Alpha,alpha'-Trehalose 6-phosphate [cytosol]
   Genes: k141_188_43 or (k141_100_142 and k141_100_143 and k141_100_144) or (k141_100_142 and k141_100_144 and k141_149_104) or (k141_100_142 and k141_100_143 and k141_100_144 and k141_149_104)

253. Phosphatidylglycerol transport via ABC system (n-C12:0, periplasm)
   ATP [cytosol] + H2O [cytosol] + Phosphatidylglycerol (didodecanoyl, n-C12:0) [cytosol] => ADP [cytosol] + H+ [cytosol] + Phosphatidylglycerol (didodecanoyl, n-C12:0) [periplasm] + Phosphate [cytosol]
   Genes: k141_88_20

254. Phosphatidylglycerol transport via ABC system (n-C14:0, periplasm)
   ATP [cytosol] + H2O [cytosol] + Phosphatidylglycerol (ditetradecanoyl, n-C14:0) [cytosol] => ADP [cytosol] + H+ [cytosol] + Phosphatidylglycerol (ditetradecanoyl, n-C14:0) [periplasm] + Phosphate [cytosol]
   Genes: k141_88_20

255. Phosphatidylglycerol transport via ABC system (n-C14:1, periplasm)
   ATP [cytosol] + H2O [cytosol] + Phosphatidylglycerol (ditetradec-7-enoyl, n-C14:1) [cytosol] => ADP [cytosol] + H+ [cytosol] + Phosphatidylglycerol (ditetradec-7-enoyl, n-C14:1) [periplasm] + Phosphate [cytosol]
   Genes: k141_88_20

256. Phosphatidylglycerol transport via ABC system (n-C16:0, periplasm)
   ATP [cytosol] + H2O [cytosol] + Phosphatidylglycerol (dihexadecanoyl, n-C16:0) [cytosol] => ADP [cytosol] + H+ [cytosol] + Phosphatidylglycerol (dihexadecanoyl, n-C16:0) [periplasm] + Phosphate [cytosol]
   Genes: k141_88_20

257. Phosphatidylglycerol transport via ABC system (n-C16:1, periplasm)
   ATP [cytosol] + H2O [cytosol] + Phosphatidylglycerol (dihexadec-9-enoyl, n-C16:1) [cytosol] => ADP [cytosol] + H+ [cytosol] + Phosphatidylglycerol (dihexadec-9-enoyl, n-C16:1) [periplasm] + Phosphate [cytosol]
   Genes: k141_88_20

258. Phosphatidylglycerol transport via ABC system (n-C18:0, periplasm)
   ATP [cytosol] + H2O [cytosol] + Phosphatidylglycerol (dioctadecanoyl, n-C18:0) [cytosol] => ADP [cytosol] + H+ [cytosol] + Phosphatidylglycerol (dioctadecanoyl, n-C18:0) [periplasm] + Phosphate [cytosol]
   Genes: k141_88_20

259. Phosphatidylglycerol transport via ABC system (n-C18:1, periplasm)
   ATP [cytosol] + H2O [cytosol] + Phosphatidylglycerol (dioctadec-11-enoyl, n-C18:1) [cytosol] => ADP [cytosol] + H+ [cytosol] + Phosphatidylglycerol (dioctadec-11-enoyl, n-C18:1) [periplasm] + Phosphate [cytosol]
   Genes: k141_88_20

260. Phosphatidylglycerophosphate transport via ABC system (n-C12:0, periplasm)
   ATP [cytosol] + H2O [cytosol] + Phosphatidylglycerophosphate (didodecanoyl, n-C12:0) [cytosol] => ADP [cytosol] + H+ [cytosol] + Phosphatidylglycerophosphate (didodecanoyl, n-C12:0) [periplasm] + Phosphate [cytosol]
   Genes: k141_88_20

261. Phosphatidylglycerophosphate transport via ABC system (n-C14:0, periplasm)
   ATP [cytosol] + H2O [cytosol] + Phosphatidylglycerophosphate (ditetradecanoyl, n-C14:0) [cytosol] => ADP [cytosol] + H+ [cytosol] + Phosphatidylglycerophosphate (ditetradecanoyl, n-C14:0) [periplasm] + Phosphate [cytosol]
   Genes: k141_88_20

262. Phosphatidylglycerophosphate transport via ABC system (n-C14:1, periplasm)
   ATP [cytosol] + H2O [cytosol] + Phosphatidylglycerophosphate (ditetradec-7-enoyl, n-C14:1) [cytosol] => ADP [cytosol] + H+ [cytosol] + Phosphatidylglycerophosphate (ditetradec-7-enoyl, n-C14:1) [periplasm] + Phosphate [cytosol]
   Genes: k141_88_20

263. Phosphatidylglycerophosphate transport via ABC system (n-C16:0, periplasm)
   ATP [cytosol] + H2O [cytosol] + Phosphatidylglycerophosphate (dihexadecanoyl, n-C16:0) [cytosol] => ADP [cytosol] + H+ [cytosol] + Phosphatidylglycerophosphate (dihexadecanoyl, n-C16:0) [periplasm] + Phosphate [cytosol]
   Genes: k141_88_20

264. Phosphatidylglycerophosphate transport via ABC system (n-C16:1, periplasm)
   ATP [cytosol] + H2O [cytosol] + Phosphatidylglycerophosphate (dihexadec-9-enoyl, n-C16:1) [cytosol] => ADP [cytosol] + H+ [cytosol] + Phosphatidylglycerophosphate (dihexadec-9-enoyl, n-C16:1) [periplasm] + Phosphate [cytosol]
   Genes: k141_88_20

265. Phosphatidylglycerophosphate transport via ABC system (n-C18:0, periplasm)
   ATP [cytosol] + H2O [cytosol] + Phosphatidylglycerophosphate (dioctadecanoyl, n-C18:0) [cytosol] => ADP [cytosol] + H+ [cytosol] + Phosphatidylglycerophosphate (dioctadecanoyl, n-C18:0) [periplasm] + Phosphate [cytosol]
   Genes: k141_88_20

266. Phosphatidylglycerophosphate transport via ABC system (n-C18:1, periplasm)
   ATP [cytosol] + H2O [cytosol] + Phosphatidylglycerophosphate (dioctadec-11-enoyl, n-C18:1) [cytosol] => ADP [cytosol] + H+ [cytosol] + Phosphatidylglycerophosphate (dioctadec-11-enoyl, n-C18:1) [periplasm] + Phosphate [cytosol]
   Genes: k141_88_20

267. Phosphate transport in via three Na+ symporter (periplasm)
   3 Sodium [periplasm] + Phosphate [periplasm] => 3 Sodium [cytosol] + Phosphate [cytosol]
   Genes: k141_181_126